A KEGG organism pathway
Organism: Sphingorhabdus sp. SMR4y (Prokaryotes > Bacteria > Alphaproteobacteria > Sphingorhabdus)
Projected from a reference pathway through KEGG orthologs, so not all of it need apply to this organism.

Interactions and regulation (reference wiring, genes placed by orthology)
- Key: -> activation, -| inhibition, => induced expression, =| repressed expression, --- binding, -+- dissociation, ..> indirect effect, -/- lost interaction, ... state change.
- acrE/acrA/mdtA --- mdtC group (mdtC, acrB, bepE, mdtB)
- the complex of acrE/acrA/mdtA + mdtC group --- bepC

Genes
- amiC (SPHFLASMR4Y_00542): N-acetylmuramoyl-L-alanine amidase AmiC [K01448; EC 3.5.1.28]
- degP (SPHFLASMR4Y_01833): periplasmic serine endoprotease DegP [K04771; EC 3.4.21.107]
- acrE (SPHFLASMR4Y_00418): multidrug export protein AcrE [K03585]
- acrA (SPHFLASMR4Y_00788): multidrug efflux pump subunit AcrA [K03585]
- mdtA (SPHFLASMR4Y_02021): multidrug resistance protein MdtA [K03585]
- mdtA (SPHFLASMR4Y_02081): multidrug resistance protein MdtA [K03585]
- acrA (SPHFLASMR4Y_03116): multidrug efflux pump subunit AcrA [K03585]
- mdtC (SPHFLASMR4Y_00419): multidrug resistance protein MdtC [K18138]
- acrB (SPHFLASMR4Y_00789): multidrug efflux pump subunit AcrB [K18138]
- bepE (SPHFLASMR4Y_02020): efflux pump membrane transporter BepE [K18138]
- mdtB (SPHFLASMR4Y_02082): multidrug resistance protein MdtB [K18138]
- mdtC (SPHFLASMR4Y_03117): multidrug resistance protein MdtC [K18138]
- bepC (SPHFLASMR4Y_03160): outer membrane efflux protein BepC [K12340]

Name of this pathway: Cationic antimicrobial peptide (CAMP) resistance - Sphingorhabdus sp. SMR4y
KEGG pathway sfla01503
Class: Human Diseases > Drug resistance: antimicrobial
